mycolyl-arabinogalactan-peptidoglycan complex biosynthesis in an organism or community that the file does not name
Subsystem of filtered-Reactions.tbl (DriesClose/Validation-PaRMMoSaHN), a genome-scale metabolic model of an organism or community that the file does not name. It holds 4 reactions and 4 genes.

1. UDPglucose 4-epimerase (rxn00214_c0), EC 5.1.3.2
   UDP-glucose <=> UDP-galactose  (cytosol)
   Genes: KDHFCO_11600

2. UDP-D-galactopyranose furanomutase (rxn00358_c0), EC 5.4.99.9
   UDP-galactose <=> UDP-D-galacto-1,4-furanose  (cytosol)
   Genes: KDHFCO_01180 or KDHFCO_08345 or KDHFCO_08350

3. UDP-N-acetyl-D-glucosamine 4-epimerase (rxn00295_c0), EC 5.1.3.2
   UDP-N-acetylglucosamine <=> UDP-N-acetyl-D-galactosamine  (cytosol)
   Genes: KDHFCO_11600

4. dTDPglucose 4-epimerase (rxn02138_c0), EC 5.1.3.2
   dTDPglucose <=> dTDP-galactose  (cytosol)
   Genes: KDHFCO_11600